Cardiolipin Biosynthesis CL(i-13:0/a-25:0/i-15:0/a-21:0) (SMP0056727, PW057645)

Organism: Homo sapiens
Category: Disease

Summary
Cardiolipin (CL) is an important component of the inner mitochondrial membrane where it constitutes about 20% of the total lipid composition. It is essential for the optimal function of numerous enzymes that are involved in mitochondrial energy metabolism. (Wikipedia) Cardiolipin biosynthesis occurs mainly in the mitochondria, but there also exists an alternative synthesis route for CDP-diacylglycerol that takes place in the endoplasmic reticulum. This second route may supplement this pathway. All membrane-localized enzymes are coloured dark green in the image. First, dihydroxyacetone phosphate (or glycerone phosphate) from glycolysis is used by the cytosolic enzyme glycerol-3-phosphate dehydrogenase [NAD(+)] to synthesize sn-glycerol 3-phosphate. Second, the mitochondrial outer membrane enzyme glycerol-3-phosphate acyltransferase esterifies an acyl-group to the sn-1 position of sn-glycerol 3-phosphate to form 1-acyl-sn-glycerol 3-phosphate (lysophosphatidic acid or LPA). Third, the enzyme 1-acyl-sn-glycerol-3-phosphate acyltransferase converts LPA into phosphatidic acid (PA or 1,2-diacyl-sn-glycerol 3-phosphate) by esterifying an acyl-group to the sn-2 position of the glycerol backbone. PA is then transferred to the inner mitochondrial membrane to continue cardiolipin synthesis. Fourth, magnesium-dependent phosphatidate cytidylyltransferase catalyzes the conversion of PA into CDP-diacylglycerol. Fifth, CDP-diacylglycerol--glycerol-3-phosphate 3-phosphatidyltransferase synthesizes phosphatidylglycerophosphate (PGP). Sixth, phosphatidylglycerophosphatase and protein-tyrosine phosphatase dephosphorylates PGP to form phosphatidylglycerol (PG). Last, cardiolipin synthase catalyzes the synthesis of cardiolipin by transferring a phosphatidyl group from a second CDP-diacylglycerol to PG. It requires a divalent metal cation cofactor. Newly synthesized cardiolipins undergo remodeling, a process carried out by the enzyme tafazzin. A mutated tafazzin gene disrupts this post-synthetic remodeling and causes Barth syndrome (BTHS), an X-linked human disease (PMID: 16973164). BTHS patients seem to lack acyl specificity and consequently, many potential cardiolipin species can exist (PMID: 16226238).

Steps
1. NADH + Dihydroxyacetone phosphate + Hydrogen Ion => NAD + Glycerol 3-phosphate; catalyst: Glycerol-3-phosphate dehydrogenase [NAD(+)], cytoplasmic (GPD1)
2. Isotridecanoyl-CoA + Glycerol 3-phosphate => Coenzyme A + LPA(i-13:0/0:0); catalyst: Glycerol-3-phosphate acyltransferase 1, mitochondrial (GPAM)
3. LPA(i-13:0/0:0) + Anteisopentacosanoyl-CoA => Coenzyme A + PA(i-13:0/a-25:0); catalyst: 1-acyl-sn-glycerol-3-phosphate acyltransferase epsilon (AGPAT5)
4. Cytidine triphosphate + PA(i-13:0/a-25:0) => CDP-DG(i-13:0/a-25:0) + Pyrophosphate; catalyst: Phosphatidate cytidylyltransferase 2 (CDS2); EC 2.7.7.41
5. CDP-DG(i-13:0/a-25:0) + Glycerol 3-phosphate => Cytidine monophosphate + PGP(i-13:0/a-25:0); catalyst: CDP-diacylglycerol--glycerol-3-phosphate 3-phosphatidyltransferase, mitochondrial (PGS1); EC 2.7.8.5
6. Water + PGP(i-13:0/a-25:0) => PG(i-13:0/a-25:0) + Phosphate; catalyst: Phosphatidylglycerophosphatase and protein-tyrosine phosphatase 1 (PTPMT1)
7. CDP-DG(i-15:0/a-21:0) + PG(i-13:0/a-25:0) => Cytidine monophosphate + CL(i-13:0/a-25:0/i-15:0/a-21:0); catalyst: Cardiolipin synthase (CRLS1)

Linked pathways
Glycolysis via Dihydroxyacetone phosphate

Proteins
Phosphatidate cytidylyltransferase 2 (CDS2, O95674); Cardiolipin synthase (CRLS1, Q9UJA2); CDP-diacylglycerol--glycerol-3-phosphate 3-phosphatidyltransferase, mitochondrial (PGS1, Q32NB8); Glycerol-3-phosphate acyltransferase 1, mitochondrial (GPAM, Q9HCL2); Glycerol-3-phosphate dehydrogenase [NAD(+)], cytoplasmic (GPD1, P21695); Phosphatidylglycerophosphatase and protein-tyrosine phosphatase 1 (PTPMT1, Q8WUK0); 1-acyl-sn-glycerol-3-phosphate acyltransferase epsilon (AGPAT5, Q9NUQ2)

Metabolites
Anteisopentacosanoyl-CoA; CDP-DG(i-13:0/a-25:0); CDP-DG(i-15:0/a-21:0); CL(i-13:0/a-25:0/i-15:0/a-21:0); Coenzyme A; Cytidine monophosphate; Cytidine triphosphate; Dihydroxyacetone phosphate; Glycerol 3-phosphate; Hydrogen Ion; Isotridecanoyl-CoA; LPA(i-13:0/0:0); NAD; NADH; PA(i-13:0/a-25:0); PG(i-13:0/a-25:0); PGP(i-13:0/a-25:0); Phosphate; Pyrophosphate; Water

References
PMID 16678169, PMID 21173190, PMID 22409430, PMID 18238778, PMID 16460752, PMID 24549054, PMID 7772607, PMID 14702039, PMID 17974005